Path2Models BMID000000140385: Aflatoxin biosynthesis
Organism: Anaeromyxobacter dehalogenans (strain 2CP-1 / ATCC BAA-258)
1 reaction and 4 genes.
The model assigns no subsystems; reactions are grouped by the KEGG pathway of their KEGG reaction, so a group may be only a fragment of its pathway. Arrows are two-way because the pipeline did not curate directions.

1. Acetyl-CoA:carbon-dioxide ligase (ADP-forming), EC 6.4.1.2
   H(+) + malonyl-CoA(5-) + ADP + phosphate <=> acetyl-CoA(4-) + ATP + bicarbonate  (intracellular)
   Genes: A2cp1_0683 or A2cp1_0684 or A2cp1_2441 or A2cp1_2699
   KEGG R00742

Genes: A2cp1_0683, A2cp1_0684, A2cp1_2441, A2cp1_2699